# Cardiolipin Biosynthesis CL(12:0/16:0/i-21:0/a-25:0) (SMP0265252)

Organism: Mus musculus
Category: Metabolite Pathway / Metabolic

## Summary
Cardiolipin (CL) is an important component of the inner mitochondrial membrane where it constitutes about 20% of the total lipid composition. It is essential for the optimal function of numerous enzymes that are involved in mitochondrial energy metabolism (Wikipedia). Cardiolipin biosynthesis occurs mainly in the mitochondria, but there also exists an alternative synthesis route for CDP-diacylglycerol that takes place in the endoplasmic reticulum. This second route may supplement this pathway. All membrane-localized enzymes are coloured dark green in the image. First, dihydroxyacetone phosphate (or glycerone phosphate) from glycolysis is used by the cytosolic enzyme glycerol-3-phosphate dehydrogenase [NAD(+)] to synthesize sn-glycerol 3-phosphate. Second, the mitochondrial outer membrane enzyme glycerol-3-phosphate acyltransferase esterifies an acyl-group to the sn-1 position of sn-glycerol 3-phosphate to form 1-acyl-sn-glycerol 3-phosphate (lysophosphatidic acid or LPA). Third, the enzyme 1-acyl-sn-glycerol-3-phosphate acyltransferase converts LPA into phosphatidic acid (PA or 1,2-diacyl-sn-glycerol 3-phosphate) by esterifying an acyl-group to the sn-2 position of the glycerol backbone. PA is then transferred to the inner mitochondrial membrane to continue cardiolipin synthesis. Fourth, magnesium-dependent phosphatidate cytidylyltransferase catalyzes the conversion of PA into CDP-diacylglycerol. Fifth, CDP-diacylglycerol--glycerol-3-phosphate 3-phosphatidyltransferase synthesizes phosphatidylglycerophosphate (PGP). Sixth, phosphatidylglycerophosphatase and protein-tyrosine phosphatase dephosphorylates PGP to form phosphatidylglycerol (PG). Last, cardiolipin synthase catalyzes the synthesis of cardiolipin by transferring a phosphatidyl group from a second CDP-diacylglycerol to PG. It requires a divalent metal cation cofactor.

## References
PMID 3027100, PMID 3755721, PMID 3015943, PMID 1721057, PMID 16682971, PMID 16141072